Nucleotide excision repair - Mycoplasmoides gallisepticum WI01_2001.043-13-2P
KEGG pathway mgw03420
Organism: Mycoplasmoides gallisepticum WI01_2001.043-13-2P (Prokaryotes > Bacteria > Mycoplasmatota > Mycoplasmoides)
Derived from the reference map by orthology, which does not show that the pathway is active here.
Class: Genetic Information Processing > Replication and repair

Genes:
uvrA (HFMG01WIA_0627): excinuclease ABC subunit A UvrA [K03701]
uvrB (HFMG01WIA_0278): excinuclease ABC subunit B [K03702]
hrcA (HFMG01WIA_2644): Heat-inducible transcription repressor hrcA [K03703]
uvrD (HFMG01WIA_2841): DNA helicase II [K03657; EC 5.6.2.4]
lig (HFMG01WIA_5251): DNA ligase [K01972; EC 6.5.1.2]
